# Galactose metabolism - Streptomyces sp. JH002
KEGG pathway strj00052
Organism: Streptomyces sp. JH002 (Prokaryotes > Bacteria > Actinomycetota > Streptomyces)
The steps and any description are KEGG's general ones. This genome's genes are matched to them by orthology.
Class: Metabolism > Carbohydrate metabolism

Galactose degradation, Leloir pathway, galactose => alpha-D-glucose-1P (module M00632, complete in this genome):
1. D-Galactose <=> alpha-D-Galactose (R10619, EC 5.1.3.3). Catalysed by aldose 1-epimerase: H7827_13655, H7827_21830, H7827_27385.
2. alpha-D-Galactose => alpha-D-Galactose 1-phosphate. ATP + alpha-D-Galactose <=> ADP + alpha-D-Galactose 1-phosphate (R01092, EC 2.7.1.6). Catalysed by galactokinase: galK (H7827_18750).
3. alpha-D-Galactose 1-phosphate + UDP-glucose <=> UDP-alpha-D-galactose + D-Glucose 1-phosphate. UDP-glucose + alpha-D-Galactose 1-phosphate <=> D-Glucose 1-phosphate + UDP-alpha-D-galactose (R00955, EC 2.7.7.12). Catalysed by UDPglucose--hexose-1-phosphate uridylyltransferase: galT (H7827_18740).
4. UDP-alpha-D-galactose <=> UDP-glucose. UDP-glucose <=> UDP-alpha-D-galactose (R00291, EC 5.1.3.2). Catalysed by UDP-glucose 4-epimerase: galE (H7827_02455), galE (H7827_18745), galE (H7827_19645).

Further reactions:
  D-Galactonate => 2-Dehydro-3-deoxy-D-galactonate. D-Galactonate <=> 2-Dehydro-3-deoxy-D-galactonate + H2O (R03033, EC 4.2.1.6). Catalysed by galactonate dehydratase: dgoD (H7827_00515), H7827_21860.
  D-Tagatose 6-phosphate <=> D-Tagatose 1,6-bisphosphate. D-Tagatose 6-phosphate + ATP <=> D-Tagatose 1,6-bisphosphate + ADP (R03236, EC 2.7.1.11). Catalysed by ATP-dependent phosphofructokinase / diphosphate-dependent phosphofructokinase: H7827_06835.
  Lactose => alpha-D-Glucose + D-Galactose. Lactose + H2O <=> alpha-D-Glucose + D-Galactose (R01678, EC 3.2.1.23). Catalysed by beta-galactosidase: H7827_28075.
  alpha-D-Glucose <=> alpha-D-Glucose 6-phosphate. ATP + alpha-D-Glucose <=> ADP + alpha-D-Glucose 6-phosphate (R01786, EC 2.7.1.2). Catalysed by glucokinase: H7827_01760, H7827_04260, H7827_12195, H7827_23340.
  Galactan => D-Galactose. Galactan + H2O <=> D-Galactose + Galactan (R01105, EC 3.2.1.23). Catalysed by beta-galactosidase: H7827_28075; beta-galactosidase: H7827_03205, H7827_05725, H7827_08375, H7827_24510.
  alpha-D-Galactosyl-(1->3)-1D-myo-inositol <=> D-Galactose + myo-Inositol. alpha-D-Galactosyl-(1->3)-1D-myo-inositol + H2O <=> myo-Inositol + D-Galactose (R01194, EC 3.2.1.22). Catalysed by alpha-galactosidase: H7827_03725, H7827_12245.
  Raffinose => Sucrose. Raffinose + H2O <=> D-Galactose + Sucrose (R01103, EC 3.2.1.22). Catalysed by alpha-galactosidase: H7827_03725, H7827_12245.
  Sucrose => D-Glucose + D-Fructose. Sucrose + H2O <=> D-Fructose + D-Glucose (R00801, EC 3.2.1.20). Catalysed by alpha-glucosidase: H7827_22930, H7827_25405.
  Melibiose => D-Galactose + D-Glucose. Melibiose + H2O <=> D-Galactose + D-Glucose (R01101, EC 3.2.1.22). Catalysed by alpha-galactosidase: H7827_03725, H7827_12245.
  Stachyose => D-Galactose + Raffinose. Stachyose + H2O <=> Raffinose + D-Galactose (R03634, EC 3.2.1.22). Catalysed by alpha-galactosidase: H7827_03725, H7827_12245.
  D-Gal alpha 1->6D-Gal alpha 1->6D-Glucose => Melibiose + D-Galactose. D-Gal alpha 1->6D-Gal alpha 1->6D-Glucose + H2O <=> D-Galactose + Melibiose (R05549, EC 3.2.1.22). Catalysed by alpha-galactosidase: H7827_03725, H7827_12245.
  D-Glucose 1-phosphate <=> UDP-glucose. UTP + D-Glucose 1-phosphate <=> Diphosphate + UDP-glucose (R00289, EC 2.7.7.9). Catalysed by UTP--glucose-1-phosphate uridylyltransferase: galU (H7827_18380).
  3-beta-D-Galactosyl-sn-glycerol <=> Glycerol + D-Galactose. 3-beta-D-Galactosyl-sn-glycerol + H2O <=> D-Galactose + Glycerol (R01104, EC 3.2.1.22). Catalysed by alpha-galactosidase: H7827_03725, H7827_12245.
  Epimelibiose <=> D-Mannose + D-Galactose. Epimelibiose + H2O <=> D-Mannose + D-Galactose (R01329, EC 3.2.1.22). Catalysed by alpha-galactosidase: H7827_03725, H7827_12245.
  Melibiitol <=> D-Sorbitol + D-Galactose. Melibiitol + H2O <=> D-Sorbitol + D-Galactose (R02926, EC 3.2.1.22). Catalysed by alpha-galactosidase: H7827_03725, H7827_12245.

Modules complete in this genome:
  Galactose degradation, Leloir pathway, galactose => alpha-D-glucose-1P (M00632)
  UDP-Gal biosynthesis, Gal => UDP-Gal (M00554)
